A KEGG organism pathway
Organism: Aquipseudomonas campi (Prokaryotes > Bacteria > other Gammaproteobacteria > Aquipseudomonas)
Projected from a reference pathway through KEGG orthologs, so not all of it need apply to this organism.

Reaction sequence 1:
Step 1: Pyruvate => (S)-2-Acetolactate. (S)-2-Acetolactate + CO2 <=> 2 Pyruvate (R00226, EC 2.2.1.6). Catalysed by acetolactate synthase I/II/III large subunit: HNE05_02415; acetolactate synthase I/III small subunit: ilvN (HNE05_02420).
Step 2: (S)-2-Acetolactate <=> 3-Hydroxy-3-methyl-2-oxobutanoic acid (R05071, EC 1.1.1.86). Catalysed by ketol-acid reductoisomerase: ilvC (HNE05_02425).
Step 3: 3-Hydroxy-3-methyl-2-oxobutanoic acid => (R)-2,3-Dihydroxy-3-methylbutanoate. (R)-2,3-Dihydroxy-3-methylbutanoate + NADP+ <=> 3-Hydroxy-3-methyl-2-oxobutanoic acid + NADPH + H+ (R04440, EC 1.1.1.86). Catalysed by ketol-acid reductoisomerase: ilvC.
  Alternative to steps 2-3: (S)-2-Acetolactate => (R)-2,3-Dihydroxy-3-methylbutanoate. (R)-2,3-Dihydroxy-3-methylbutanoate + NADP+ <=> (S)-2-Acetolactate + NADPH + H+ (R04439, EC 1.1.1.86). Catalysed by ketol-acid reductoisomerase: ilvC.
Step 4: (R)-2,3-Dihydroxy-3-methylbutanoate => 3-Methyl-2-oxobutanoic acid. (R)-2,3-Dihydroxy-3-methylbutanoate <=> 3-Methyl-2-oxobutanoic acid + H2O (R04441, EC 4.2.1.9). Catalysed by dihydroxy-acid dehydratase: ilvD (HNE05_19235).
Step 5: 3-Methyl-2-oxobutanoic acid <=> L-Valine. L-Valine + 2-Oxoglutarate <=> 3-Methyl-2-oxobutanoic acid + L-Glutamate (R01214, EC 2.6.1.42). Catalysed by branched-chain amino acid aminotransferase: HNE05_04815, HNE05_15420.
Step 6: New starting compound: 2-Oxobutanoate => (S)-2-Aceto-2-hydroxybutanoate. Pyruvate + 2-Oxobutanoate <=> (S)-2-Aceto-2-hydroxybutanoate + CO2 (R08648, EC 2.2.1.6). Catalysed by acetolactate synthase I/II/III large subunit: HNE05_02415; acetolactate synthase I/III small subunit: ilvN.
Step 7: (S)-2-Aceto-2-hydroxybutanoate <=> (R)-3-Hydroxy-3-methyl-2-oxopentanoate (R05069, EC 1.1.1.86). Catalysed by ketol-acid reductoisomerase: ilvC.
Step 8: (R)-3-Hydroxy-3-methyl-2-oxopentanoate => (R)-2,3-Dihydroxy-3-methylpentanoate. (R)-2,3-Dihydroxy-3-methylpentanoate + NADP+ <=> (R)-3-Hydroxy-3-methyl-2-oxopentanoate + NADPH + H+ (R05068, EC 1.1.1.86). Catalysed by ketol-acid reductoisomerase: ilvC.
Step 9: (R)-2,3-Dihydroxy-3-methylpentanoate => (S)-3-Methyl-2-oxopentanoic acid. (R)-2,3-Dihydroxy-3-methylpentanoate <=> (S)-3-Methyl-2-oxopentanoic acid + H2O (R05070, EC 4.2.1.9). Catalysed by dihydroxy-acid dehydratase: ilvD.
Step 10: (S)-3-Methyl-2-oxopentanoic acid <=> L-Isoleucine. L-Isoleucine + 2-Oxoglutarate <=> (S)-3-Methyl-2-oxopentanoic acid + L-Glutamate (R02199, EC 2.6.1.42). Catalysed by branched-chain amino acid aminotransferase: HNE05_04815, HNE05_15420.

Reaction sequence 2:
Step 1: Oxaloacetate + Acetyl-CoA => Citrate. Citrate + CoA <=> Acetyl-CoA + H2O + Oxaloacetate (R00351, EC 2.3.3.1, 2.3.3.5). Catalysed by citrate synthase: gltA (HNE05_07230); 2-methylcitrate synthase: prpC (HNE05_07535).
Step 2: Citrate => Isocitrate. Citrate <=> cis-Aconitate + H2O (R01325, EC 4.2.1.3). Catalysed by aconitate hydratase: acnA (HNE05_07135); aconitate hydratase 2 / 2-methylisocitrate dehydratase: acnB (HNE05_05745), acnB (HNE05_09115). Then: Isocitrate <=> cis-Aconitate + H2O (R01900, EC 4.2.1.3). Catalysed by aconitate hydratase: acnA; aconitate hydratase 2 / 2-methylisocitrate dehydratase: acnB. Alternatively: Citrate <=> Isocitrate (R01324, EC 4.2.1.3). Catalysed by aconitate hydratase: acnA; aconitate hydratase 2 / 2-methylisocitrate dehydratase: acnB.
Step 3: Isocitrate => 2-Oxoglutarate. Isocitrate + NADP+ <=> Oxalosuccinate + NADPH + H+ (R01899, EC 1.1.1.42). Catalysed by isocitrate dehydrogenase: icd (HNE05_08800). Then: Oxalosuccinate <=> 2-Oxoglutarate + CO2 (R00268, EC 1.1.1.42). Catalysed by isocitrate dehydrogenase: icd. Alternatively: Isocitrate + NADP+ <=> 2-Oxoglutarate + CO2 + NADPH + H+ (R00267, EC 1.1.1.42). Catalysed by isocitrate dehydrogenase: icd.

Reaction sequence 3:
Step 1: 3-Methyl-2-oxobutanoic acid + Acetyl-CoA => alpha-Isopropylmalate. alpha-Isopropylmalate + CoA <=> Acetyl-CoA + 3-Methyl-2-oxobutanoic acid + H2O (R01213, EC 2.3.3.13). Catalysed by 2-isopropylmalate synthase: leuA (HNE05_13540).
Step 2: alpha-Isopropylmalate => (2R,3S)-3-Isopropylmalate. alpha-Isopropylmalate <=> 2-Isopropylmaleate + H2O (R03968, EC 4.2.1.33). Catalysed by 3-isopropylmalate/(R)-2-methylmalate dehydratase large subunit: leuC (HNE05_10340); 3-isopropylmalate/(R)-2-methylmalate dehydratase small subunit: leuD (HNE05_10335). Then: (2R,3S)-3-Isopropylmalate <=> 2-Isopropylmaleate + H2O (R04001, EC 4.2.1.33). Catalysed by 3-isopropylmalate/(R)-2-methylmalate dehydratase large subunit: leuC; 3-isopropylmalate/(R)-2-methylmalate dehydratase small subunit: leuD.
Step 3: (2R,3S)-3-Isopropylmalate => 4-Methyl-2-oxopentanoate. (2R,3S)-3-Isopropylmalate + NAD+ <=> (2S)-2-Isopropyl-3-oxosuccinate + NADH + H+ (R04426, EC 1.1.1.85). Catalysed by 3-isopropylmalate dehydrogenase: leuB (HNE05_10330). Then: 4-Methyl-2-oxopentanoate + CO2 <=> (2S)-2-Isopropyl-3-oxosuccinate (R01652). Non-enzymatic.

Reaction sequence 4 (genes listed for only part of it):
Step 1: L-Glutamate => N-Acetyl-L-glutamate. Acetyl-CoA + L-Glutamate <=> CoA + N-Acetyl-L-glutamate (R00259, EC 2.3.1.1). Catalysed by glutamate N-acetyltransferase / amino-acid N-acetyltransferase: argJ (HNE05_13850); amino-acid N-acetyltransferase: argA (HNE05_16385).
Step 2: N-Acetyl-L-glutamate => N-Acetyl-L-glutamate 5-phosphate. ATP + N-Acetyl-L-glutamate <=> ADP + N-Acetyl-L-glutamate 5-phosphate (R02649, EC 2.7.2.8). Catalysed by acetylglutamate kinase: argB (HNE05_18755).
Step 3: N-Acetyl-L-glutamate 5-phosphate => N-Acetyl-L-glutamate 5-semialdehyde. N-Acetyl-L-glutamate 5-semialdehyde + Orthophosphate + NADP+ <=> N-Acetyl-L-glutamate 5-phosphate + NADPH + H+ (R03443, EC 1.2.1.38). Catalysed by N-acetyl-gamma-glutamyl-phosphate reductase: HNE05_20385.
Step 4: N-Acetyl-L-glutamate 5-semialdehyde => N-Acetylornithine. Reaction R02283. No gene is listed for this step.
Step 5: N-Acetylornithine => L-Ornithine. N-Acetylornithine + H2O <=> Acetate + L-Ornithine (R00669, EC 3.5.1.16). Catalysed by acetylornithine deacetylase: argE (HNE05_01210), argE (HNE05_16390). Alternatively: N-Acetylornithine + L-Glutamate <=> L-Ornithine + N-Acetyl-L-glutamate (R02282, EC 2.3.1.35). Catalysed by glutamate N-acetyltransferase / amino-acid N-acetyltransferase: argJ.

Reaction sequence 5 (genes listed for only part of it):
Step 1: Pyruvate => (R)-2-Methylmalate. Reaction R07399. No gene is listed for this step.
Step 2: (R)-2-Methylmalate => 2-Methylmaleate. (R)-2-Methylmalate <=> 2-Methylmaleate + H2O (R03896, EC 4.2.1.35). Catalysed by 3-isopropylmalate/(R)-2-methylmalate dehydratase large subunit: leuC; 3-isopropylmalate/(R)-2-methylmalate dehydratase small subunit: leuD.
Step 3: 2-Methylmaleate => D-erythro-3-Methylmalate. 2-Methylmaleate + H2O <=> D-erythro-3-Methylmalate (R03898, EC 4.2.1.35). Catalysed by 3-isopropylmalate/(R)-2-methylmalate dehydratase large subunit: leuC; 3-isopropylmalate/(R)-2-methylmalate dehydratase small subunit: leuD.
Step 4: D-erythro-3-Methylmalate => 2-Oxobutanoate. 2-Oxobutanoate + CO2 + NADH + H+ <=> D-erythro-3-Methylmalate + NAD+ (R00994, EC 1.1.1.85). Catalysed by 3-isopropylmalate dehydrogenase: leuB.

Further reactions:
  L-Aspartate => 4-Phospho-L-aspartate. ATP + L-Aspartate <=> ADP + 4-Phospho-L-aspartate (R00480, EC 2.7.2.4). Catalysed by aspartate kinase: HNE05_05380.
  4-Phospho-L-aspartate => L-Aspartate 4-semialdehyde. L-Aspartate 4-semialdehyde + Orthophosphate + NADP+ <=> 4-Phospho-L-aspartate + NADPH + H+ (R02291, EC 1.2.1.11). Catalysed by aspartate-semialdehyde dehydrogenase: asd (HNE05_10325).
  2-Oxoglutarate <=> L-Glutamate. L-Alanine + 2-Oxoglutarate <=> Pyruvate + L-Glutamate (R00258, EC 2.6.1.2). Catalysed by alanine-synthesizing transaminase: HNE05_09435.
  Links 2-Oxoglutarate + L-Phenylalanine and L-Glutamate + Phenylpyruvate. L-Phenylalanine + 2-Oxoglutarate <=> Phenylpyruvate + L-Glutamate (R00694, EC 2.6.1.1). Catalysed by aspartate aminotransferase: HNE05_05255.
  Links 2-Oxoglutarate + L-Tyrosine and L-Glutamate + 3-(4-Hydroxyphenyl)pyruvate. L-Tyrosine + 2-Oxoglutarate <=> 3-(4-Hydroxyphenyl)pyruvate + L-Glutamate (R00734, EC 2.6.1.1). Catalysed by aspartate aminotransferase: HNE05_05255.
  2-Oxoglutarate => Succinyl-CoA. 2-Oxoglutarate + CoA + NAD+ <=> Succinyl-CoA + CO2 + NADH + H+ (R08549, EC 1.2.1.105). Catalysed by 2-oxoglutarate dehydrogenase E1 component: HNE05_07255; dihydrolipoyl dehydrogenase: lpdA (HNE05_04205), lpdA (HNE05_07265), lpdA (HNE05_08995); 2-oxoglutarate dehydrogenase E2 component (dihydrolipoamide succinyltransferase): odhB (HNE05_07260).
  2-Oxoadipate => Glutaryl-CoA. 2-Oxoadipate + CoA + NAD+ <=> Glutaryl-CoA + CO2 + NADH + H+ (R01933, EC 1.2.1.-). Catalysed by dihydrolipoyl dehydrogenase: lpdA; 2-oxoglutarate dehydrogenase E2 component (dihydrolipoamide succinyltransferase): odhB.
  2-Oxoadipate <=> L-2-Aminoadipate. L-2-Aminoadipate + 2-Oxoglutarate <=> 2-Oxoadipate + L-Glutamate (R01939, EC 2.6.1.39). Catalysed by 2-aminoadipate transaminase: HNE05_08405.
  Pyruvate => Acetyl-CoA. Pyruvate + CoA + NAD+ <=> Acetyl-CoA + CO2 + NADH + H+ (R00209, EC 1.2.1.104). Catalysed by pyruvate dehydrogenase E1 component: aceE (HNE05_15430); dihydrolipoyl dehydrogenase: lpdA; pyruvate dehydrogenase E2 component (dihydrolipoyllysine-residue acetyltransferase): aceF (HNE05_15435).
  3-Methyl-2-oxobutanoic acid => 2-Methylpropanoyl-CoA. 3-Methyl-2-oxobutanoic acid + CoA + NAD+ <=> 2-Methylpropanoyl-CoA + CO2 + NADH + H+ (R01210, EC 1.2.1.25). Catalysed by 2-oxoisovalerate dehydrogenase E1 component subunit alpha: HNE05_04220; 2-oxoisovalerate dehydrogenase E1 component subunit beta: HNE05_04215; dihydrolipoyl dehydrogenase: lpdA; 2-oxoisovalerate dehydrogenase E2 component (dihydrolipoyl transacylase): HNE05_04210.
  2-Oxobutanoate <=> (S)-2-Aminobutanoate. (S)-2-Aminobutanoate + 2-Oxoglutarate <=> 2-Oxobutanoate + L-Glutamate (R10991, EC 2.6.1.42). Catalysed by branched-chain amino acid aminotransferase: HNE05_04815, HNE05_15420.
  (S)-3-Methyl-2-oxopentanoic acid => (S)-2-Methylbutanoyl-CoA. (S)-3-Methyl-2-oxopentanoic acid + CoA + NAD+ <=> (S)-2-Methylbutanoyl-CoA + CO2 + NADH + H+ (R03171, EC 1.2.1.25). Catalysed by 2-oxoisovalerate dehydrogenase E1 component subunit alpha: HNE05_04220; 2-oxoisovalerate dehydrogenase E1 component subunit beta: HNE05_04215; dihydrolipoyl dehydrogenase: lpdA; 2-oxoisovalerate dehydrogenase E2 component (dihydrolipoyl transacylase): HNE05_04210.
  Oxaloacetate <=> L-Aspartate. L-Aspartate + 2-Oxoglutarate <=> Oxaloacetate + L-Glutamate (R00355, EC 2.6.1.1). Catalysed by aspartate aminotransferase: HNE05_05255.
  alpha-Isopropylmalate => (2R,3S)-3-Isopropylmalate. (2R,3S)-3-Isopropylmalate <=> alpha-Isopropylmalate (R10170, EC 4.2.1.33). Catalysed by 3-isopropylmalate/(R)-2-methylmalate dehydratase large subunit: leuC; 3-isopropylmalate/(R)-2-methylmalate dehydratase small subunit: leuD.
  (2R,3S)-3-Isopropylmalate => 4-Methyl-2-oxopentanoate. (2R,3S)-3-Isopropylmalate + NAD+ <=> 4-Methyl-2-oxopentanoate + CO2 + NADH + H+ (R10052, EC 1.1.1.85). Catalysed by 3-isopropylmalate dehydrogenase: leuB.
  4-Methyl-2-oxopentanoate <=> L-Leucine. L-Leucine + 2-Oxoglutarate <=> 4-Methyl-2-oxopentanoate + L-Glutamate (R01090, EC 2.6.1.42). Catalysed by branched-chain amino acid aminotransferase: HNE05_04815, HNE05_15420.
  4-Methyl-2-oxopentanoate => 3-Methylbutanoyl-CoA. 4-Methyl-2-oxopentanoate + CoA + NAD+ <=> 3-Methylbutanoyl-CoA + CO2 + NADH + H+ (R01651, EC 1.2.1.25). Catalysed by 2-oxoisovalerate dehydrogenase E1 component subunit alpha: HNE05_04220; 2-oxoisovalerate dehydrogenase E1 component subunit beta: HNE05_04215; dihydrolipoyl dehydrogenase: lpdA; 2-oxoisovalerate dehydrogenase E2 component (dihydrolipoyl transacylase): HNE05_04210.
  L-Alanine <=> Pyruvate. L-Alanine + Glyoxylate <=> Pyruvate + Glycine (R00369, EC 2.6.1.-). Catalysed by 2-aminoadipate transaminase: HNE05_08405.
  2-(2'-Methylthio)ethylmalic acid <=> 3-(2'-Methylthio)ethylmalic acid (R08620, EC 4.2.1.170). Catalysed by 3-isopropylmalate/(R)-2-methylmalate dehydratase large subunit: leuC.
  Links 2-Oxo-5-methylthiopentanoic acid and Homomethionine. 2-Oxo-5-methylthiopentanoic acid + L-Amino acid <=> Homomethionine + 2-Oxo acid (R08622, EC 2.6.1.-). Catalysed by branched-chain amino acid aminotransferase: HNE05_04815, HNE05_15420.
  2-(3'-Methylthio)propylmalic acid <=> 3-(3'-Methylthio)propylmalic acid (R08624, EC 4.2.1.170). Catalysed by 3-isopropylmalate/(R)-2-methylmalate dehydratase large subunit: leuC.
  Links 2-Oxo-6-methylthiohexanoic acid and Dihomomethionine. 2-Oxo-6-methylthiohexanoic acid + L-Amino acid <=> Dihomomethionine + 2-Oxo acid (R08626, EC 2.6.1.-). Catalysed by branched-chain amino acid aminotransferase: HNE05_04815, HNE05_15420.
  2-(4'-Methylthio)butylmalic acid <=> 3-(4'-Methylthio)butylmalic acid (R08628, EC 4.2.1.170). Catalysed by 3-isopropylmalate/(R)-2-methylmalate dehydratase large subunit: leuC.
  2-(5'-Methylthio)pentylmalic acid <=> 3-(5'-Methylthio)pentylmalic acid (R08634, EC 4.2.1.170). Catalysed by 3-isopropylmalate/(R)-2-methylmalate dehydratase large subunit: leuC.
  2-(6'-Methylthio)hexylmalic acid <=> 3-(6'-Methylthio)hexylmalic acid (R08641, EC 4.2.1.170). Catalysed by 3-isopropylmalate/(R)-2-methylmalate dehydratase large subunit: leuC.
  2-(7'-Methylthio)heptylmalic acid <=> 3-(7'-Methylthio)heptylmalic acid (R08645, EC 4.2.1.170). Catalysed by 3-isopropylmalate/(R)-2-methylmalate dehydratase large subunit: leuC.

This pathway is 2-Oxocarboxylic acid metabolism - Aquipseudomonas campi.
KEGG pathway pcam01210
Class: Pathway map

Modules complete in this genome:
  Valine/isoleucine biosynthesis, pyruvate => valine / 2-oxobutanoate => isoleucine (M00019)
  Citrate cycle, first carbon oxidation, oxaloacetate => 2-oxoglutarate (M00010)
  Citrate cycle, second carbon oxidation, 2-oxoglutarate => oxaloacetate (M00011)
  Leucine biosynthesis, 2-oxoisovalerate => 2-oxoisocaproate (M00432)
  Pyruvate oxidation, pyruvate => acetyl-CoA (M00307)
